ATP-driven transport in an organism or community that the file does not name
Subsystem of SRR9274592.asm1 (Gibbons-Lab/2021_microbiome_course_data), a genome-scale metabolic model of an organism or community that the file does not name. It holds 10 reactions and 6 genes.
The model file names no subsystems; reactions are grouped by the subsystem or pathway that their identifiers have in BiGG, VMH, KEGG or MetaCyc, so a group may be only a fragment of its pathway.

- L-Arginine [extracellular space] + ATP [cytosol] + H2O [cytosol] => ADP [cytosol] + L-Arginine [cytosol] + H+ [cytosol] + Phosphate [cytosol]. L-arginine transport via ABC system (EC 3.6.3.21), encoded by k141_36_38 or k141_85_14 or k141_88_266.
- L-Asparagine [extracellular space] + ATP [cytosol] + H2O [cytosol] => ADP [cytosol] + L-Asparagine [cytosol] + H+ [cytosol] + Phosphate [cytosol]. L-asparagine transport via ABC system, encoded by k141_36_38 or k141_85_14 or k141_88_266.
- ATP [cytosol] + Glycine [extracellular space] + H2O [cytosol] => ADP [cytosol] + Glycine [cytosol] + H+ [cytosol] + Phosphate [cytosol]. Glycine transport via ABC system, encoded by k141_36_38 or k141_85_14 or k141_88_266.
- ATP [cytosol] + H2O [cytosol] + L-Lysine [extracellular space] => ADP [cytosol] + H+ [cytosol] + L-Lysine [cytosol] + Phosphate [cytosol]. L-lysine transport via ABC system (EC 3.6.3.21), encoded by k141_36_38 or k141_85_14 or k141_88_266.
- ATP [cytosol] + H2O [cytosol] + Sodium [extracellular space] => ADP [cytosol] + H+ [cytosol] + Sodium [cytosol] + Phosphate [cytosol]. NAabc, encoded by k141_36_88 or k141_61_146.
- ATP [cytosol] + H2O [cytosol] + L-Phenylalanine [extracellular space] => ADP [cytosol] + H+ [cytosol] + L-Phenylalanine [cytosol] + Phosphate [cytosol]. PHEabc, encoded by k141_36_38 or k141_85_14 or k141_88_266.
- ATP [cytosol] + H2O [cytosol] + L-Serine [extracellular space] => ADP [cytosol] + H+ [cytosol] + Phosphate [cytosol] + L-Serine [cytosol]. L-serine transport via ABC system, encoded by k141_36_38 or k141_85_14 or k141_88_266.
- ATP [cytosol] + H2O [cytosol] + L-Threonine [extracellular space] => ADP [cytosol] + H+ [cytosol] + Phosphate [cytosol] + L-Threonine [cytosol]. L-threonine transport via ABC system, encoded by k141_25_35 or k141_36_38 or k141_85_14 or k141_88_266.
- ATP [cytosol] + H2O [cytosol] + L-Tryptophan [extracellular space] => ADP [cytosol] + H+ [cytosol] + Phosphate [cytosol] + L-Tryptophan [cytosol]. TRPabc, encoded by k141_36_38 or k141_85_14 or k141_88_266.
- ATP [cytosol] + H2O [cytosol] + L-Tyrosine [extracellular space] => ADP [cytosol] + H+ [cytosol] + Phosphate [cytosol] + L-Tyrosine [cytosol]. TYRabc, encoded by k141_36_38 or k141_85_14 or k141_88_266.